Model Exported from COBRA Toolbox (emilpaulitz/PCM): MetaCyc:L-valine biosynthesis
Organism: an organism or community that the file does not name
5 reactions and 4 genes.

- alpha-Ketoglutarate, 2-Oxoglutarate + L-Valine <-> Glutamate + 3-Methyl-2-oxobutanoate in the chloroplast. L-Valine:2-oxoglutarate aminotransferase (EC 2.6.1.42), encoded by ATJea_3G45270.
- (R)-2,3-dihydroxy-3-methylbutanoate <-> H2O, water + 3-Methyl-2-oxobutanoate in the chloroplast. (R)-2,3-Dihydroxy-3-methylbutanoate hydro-lyase (EC 4.2.1.9), encoded by ATJea_3G33110.
- 2 Pyruvate + H+, proton -> CO2, carbon dioxide + 2-Acetolactate in the chloroplast. pyruvate:pyruvate acetaldehydetransferase (decarboxylating); (EC 2.2.1.6), encoded by ATJea_3G44230.
- NADPH + H+, proton + 2-Acetolactate <-> NADP+ + (R)-2,3-dihydroxy-3-methylbutanoate in the chloroplast. 2,3-Dihydroxy-3-methylbutanoate:NADP+ oxidoreductase (isomerizing) (EC 1.1.1.86), encoded by ATJea_3G53840.
- NADP+ + (R)-2,3-dihydroxy-3-methylbutanoate <-> NADPH + H+, proton + 2-Acetolactate in the chloroplast. (R)-2,3-dihydroxy-3-methylbutanoate:NADP+ oxidoreductase (isomerizing) (EC 1.1.1.86), encoded by ATJea_3G53840.

Genes: ATJea_3G44230, ATJea_3G45270, ATJea_3G53840, ATJea_3G33110